Fatty acid elongation (even-chain) in Homo sapiens
Subsystem of ecModel (SysBioChalmers/EnzymeConstrained_humanModels), a genome-scale metabolic model of Homo sapiens. It holds 70 reactions and 12 genes.

1. (arm)
   H+ + malonyl-CoA + palmitoyl-CoA => pmet_HMR_2190  (cytosol)
   Genes: ELOVL5 or ELOVL1 or ELOVL4 or ELOVL6 or ELOVL2

2. (No1)
   0.00010288 prot_Q9NYP7 [extracellular] + pmet_HMR_2190 [cytosol] => 3-oxooctadecanoyl-CoA [cytosol] + CO2 [cytosol] + CoA [cytosol]
   Genes: ELOVL5

3. (No1)
   3-oxooctadecanoyl-CoA [cytosol] + H+ [cytosol] + NADPH [cytosol] + 4.7893e-05 prot_Q53GQ0 [extracellular] => 3-hydroxyoctadecanoyl-CoA [cytosol] + NADP+ [cytosol]
   Genes: HSD17B12

4. (arm)
   3-hydroxyoctadecanoyl-CoA => pmet_HMR_2193  (cytosol)
   Genes: HACD3 or HIGD2A or HACD1 or HACD4 or HACD2

5. (No1)
   6.6138e-11 prot_Q9P035 [extracellular] + pmet_HMR_2193 [cytosol] => (2E)-octadecenoyl-CoA [cytosol] + H2O [cytosol]
   Genes: HACD3

6. (No1)
   (2E)-octadecenoyl-CoA [cytosol] + H+ [cytosol] + NADPH [cytosol] + 0.0016244 prot_Q9NZ01 [extracellular] => NADP+ [cytosol] + stearoyl-CoA [cytosol]
   Genes: TECR

7. (arm)
   H+ + malonyl-CoA + stearoyl-CoA => pmet_HMR_2201  (cytosol)
   Genes: ELOVL5 or ELOVL1 or ELOVL4 or ELOVL6 or ELOVL2

8. (No1)
   0.00010288 prot_Q9NYP7 [extracellular] + pmet_HMR_2201 [cytosol] => 3-oxoeicosanoyl-CoA [cytosol] + CO2 [cytosol] + CoA [cytosol]
   Genes: ELOVL5

9. (No1)
   3-oxoeicosanoyl-CoA [cytosol] + H+ [cytosol] + NADPH [cytosol] + 4.7893e-05 prot_Q53GQ0 [extracellular] => 3-hydroxyeicosanoyl-CoA [cytosol] + NADP+ [cytosol]
   Genes: HSD17B12

10. (arm)
   3-hydroxyeicosanoyl-CoA => pmet_HMR_2203  (cytosol)
   Genes: HACD3 or HIGD2A or HACD1 or HACD4 or HACD2

11. (No1)
   6.6138e-11 prot_Q9P035 [extracellular] + pmet_HMR_2203 [cytosol] => (2E)-eicosenoyl-CoA [cytosol] + H2O [cytosol]
   Genes: HACD3

12. (No1)
   (2E)-eicosenoyl-CoA [cytosol] + H+ [cytosol] + NADPH [cytosol] + 0.0016244 prot_Q9NZ01 [extracellular] => eicosanoyl-CoA [cytosol] + NADP+ [cytosol]
   Genes: TECR

13. (arm)
   eicosanoyl-CoA + H+ + malonyl-CoA => pmet_HMR_2205  (cytosol)
   Genes: ELOVL5 or ELOVL1 or ELOVL4 or ELOVL6 or ELOVL2

14. (No1)
   0.00010288 prot_Q9NYP7 [extracellular] + pmet_HMR_2205 [cytosol] => 3-oxodocosanoyl-CoA [cytosol] + CO2 [cytosol] + CoA [cytosol]
   Genes: ELOVL5

15. (No1)
   3-oxodocosanoyl-CoA [cytosol] + H+ [cytosol] + NADPH [cytosol] + 4.7893e-05 prot_Q53GQ0 [extracellular] => 3-hydroxydocosanoyl-CoA [cytosol] + NADP+ [cytosol]
   Genes: HSD17B12

16. (arm)
   3-hydroxydocosanoyl-CoA => pmet_HMR_2209  (cytosol)
   Genes: HACD3 or HIGD2A or HACD1 or HACD4 or HACD2

17. (No1)
   6.6138e-11 prot_Q9P035 [extracellular] + pmet_HMR_2209 [cytosol] => (2E)-docosenoyl-CoA [cytosol] + H2O [cytosol]
   Genes: HACD3

18. (No1)
   (2E)-docosenoyl-CoA [cytosol] + H+ [cytosol] + NADPH [cytosol] + 0.0016244 prot_Q9NZ01 [extracellular] => docosanoyl-CoA [cytosol] + NADP+ [cytosol]
   Genes: TECR

19. (arm)
   docosanoyl-CoA + H+ + malonyl-CoA => pmet_HMR_2211  (cytosol)
   Genes: ELOVL5 or ELOVL1 or ELOVL4 or ELOVL6 or ELOVL2

20. (No1)
   0.00010288 prot_Q9NYP7 [extracellular] + pmet_HMR_2211 [cytosol] => 3-oxotetracosanoyl-CoA [cytosol] + CO2 [cytosol] + CoA [cytosol]
   Genes: ELOVL5

21. (No1)
   3-oxotetracosanoyl-CoA [cytosol] + H+ [cytosol] + NADPH [cytosol] + 4.7893e-05 prot_Q53GQ0 [extracellular] => 3-hydroxytetracosanoyl-CoA [cytosol] + NADP+ [cytosol]
   Genes: HSD17B12

22. (arm)
   3-hydroxytetracosanoyl-CoA => pmet_HMR_2213  (cytosol)
   Genes: HACD3 or HIGD2A or HACD1 or HACD4 or HACD2

23. (No1)
   6.6138e-11 prot_Q9P035 [extracellular] + pmet_HMR_2213 [cytosol] => (2E)-tetracosenoyl-CoA [cytosol] + H2O [cytosol]
   Genes: HACD3

24. (No1)
   (2E)-tetracosenoyl-CoA [cytosol] + H+ [cytosol] + NADPH [cytosol] + 0.0016244 prot_Q9NZ01 [extracellular] => NADP+ [cytosol] + tetracosanoyl-CoA [cytosol]
   Genes: TECR

25. (arm)
   H+ + malonyl-CoA + tetracosanoyl-CoA => pmet_HMR_2215  (cytosol)
   Genes: ELOVL5 or ELOVL1 or ELOVL4 or ELOVL6 or ELOVL2

26. (No1)
   0.00010288 prot_Q9NYP7 [extracellular] + pmet_HMR_2215 [cytosol] => 3-oxohexacosanoyl-CoA [cytosol] + CO2 [cytosol] + CoA [cytosol]
   Genes: ELOVL5

27. (No1)
   3-oxohexacosanoyl-CoA [cytosol] + H+ [cytosol] + NADPH [cytosol] + 4.7893e-05 prot_Q53GQ0 [extracellular] => 3-hydroxyhexacosanoyl-CoA [cytosol] + NADP+ [cytosol]
   Genes: HSD17B12

28. (arm)
   3-hydroxyhexacosanoyl-CoA => pmet_HMR_2218  (cytosol)
   Genes: HACD3 or HIGD2A or HACD1 or HACD4 or HACD2

29. (No1)
   6.6138e-11 prot_Q9P035 [extracellular] + pmet_HMR_2218 [cytosol] => (2E)-hexacosenoyl-CoA [cytosol] + H2O [cytosol]
   Genes: HACD3

30. (No1)
   (2E)-hexacosenoyl-CoA [cytosol] + H+ [cytosol] + NADPH [cytosol] + 0.0016244 prot_Q9NZ01 [extracellular] => hexacosanoyl-CoA [cytosol] + NADP+ [cytosol]
   Genes: TECR

31. (No2)
   6.6138e-11 prot_Q9BW72 [extracellular] + pmet_HMR_2218 [cytosol] => (2E)-hexacosenoyl-CoA [cytosol] + H2O [cytosol]
   Genes: HIGD2A

32. (No3)
   6.6138e-11 prot_B0YJ81 [extracellular] + pmet_HMR_2218 [cytosol] => (2E)-hexacosenoyl-CoA [cytosol] + H2O [cytosol]
   Genes: HACD1

33. (No4)
   6.6138e-11 prot_Q5VWC8 [extracellular] + pmet_HMR_2218 [cytosol] => (2E)-hexacosenoyl-CoA [cytosol] + H2O [cytosol]
   Genes: HACD4

34. (No5)
   6.6138e-11 prot_Q6Y1H2 [extracellular] + pmet_HMR_2218 [cytosol] => (2E)-hexacosenoyl-CoA [cytosol] + H2O [cytosol]
   Genes: HACD2

35. (No2)
   0.00010288 prot_Q9BW60 [extracellular] + pmet_HMR_2215 [cytosol] => 3-oxohexacosanoyl-CoA [cytosol] + CO2 [cytosol] + CoA [cytosol]
   Genes: ELOVL1

36. (No3)
   0.00010288 prot_Q9GZR5 [extracellular] + pmet_HMR_2215 [cytosol] => 3-oxohexacosanoyl-CoA [cytosol] + CO2 [cytosol] + CoA [cytosol]
   Genes: ELOVL4

37. (No4)
   0.00010288 prot_Q9H5J4 [extracellular] + pmet_HMR_2215 [cytosol] => 3-oxohexacosanoyl-CoA [cytosol] + CO2 [cytosol] + CoA [cytosol]
   Genes: ELOVL6

38. (No5)
   0.00010288 prot_Q9NXB9 [extracellular] + pmet_HMR_2215 [cytosol] => 3-oxohexacosanoyl-CoA [cytosol] + CO2 [cytosol] + CoA [cytosol]
   Genes: ELOVL2

39. (No2)
   6.6138e-11 prot_Q9BW72 [extracellular] + pmet_HMR_2213 [cytosol] => (2E)-tetracosenoyl-CoA [cytosol] + H2O [cytosol]
   Genes: HIGD2A

40. (No3)
   6.6138e-11 prot_B0YJ81 [extracellular] + pmet_HMR_2213 [cytosol] => (2E)-tetracosenoyl-CoA [cytosol] + H2O [cytosol]
   Genes: HACD1

41. (No4)
   6.6138e-11 prot_Q5VWC8 [extracellular] + pmet_HMR_2213 [cytosol] => (2E)-tetracosenoyl-CoA [cytosol] + H2O [cytosol]
   Genes: HACD4

42. (No5)
   6.6138e-11 prot_Q6Y1H2 [extracellular] + pmet_HMR_2213 [cytosol] => (2E)-tetracosenoyl-CoA [cytosol] + H2O [cytosol]
   Genes: HACD2

43. (No2)
   0.00010288 prot_Q9BW60 [extracellular] + pmet_HMR_2211 [cytosol] => 3-oxotetracosanoyl-CoA [cytosol] + CO2 [cytosol] + CoA [cytosol]
   Genes: ELOVL1

44. (No3)
   0.00010288 prot_Q9GZR5 [extracellular] + pmet_HMR_2211 [cytosol] => 3-oxotetracosanoyl-CoA [cytosol] + CO2 [cytosol] + CoA [cytosol]
   Genes: ELOVL4

45. (No4)
   0.00010288 prot_Q9H5J4 [extracellular] + pmet_HMR_2211 [cytosol] => 3-oxotetracosanoyl-CoA [cytosol] + CO2 [cytosol] + CoA [cytosol]
   Genes: ELOVL6

46. (No5)
   0.00010288 prot_Q9NXB9 [extracellular] + pmet_HMR_2211 [cytosol] => 3-oxotetracosanoyl-CoA [cytosol] + CO2 [cytosol] + CoA [cytosol]
   Genes: ELOVL2

47. (No2)
   6.6138e-11 prot_Q9BW72 [extracellular] + pmet_HMR_2209 [cytosol] => (2E)-docosenoyl-CoA [cytosol] + H2O [cytosol]
   Genes: HIGD2A

48. (No3)
   6.6138e-11 prot_B0YJ81 [extracellular] + pmet_HMR_2209 [cytosol] => (2E)-docosenoyl-CoA [cytosol] + H2O [cytosol]
   Genes: HACD1

49. (No4)
   6.6138e-11 prot_Q5VWC8 [extracellular] + pmet_HMR_2209 [cytosol] => (2E)-docosenoyl-CoA [cytosol] + H2O [cytosol]
   Genes: HACD4

50. (No5)
   6.6138e-11 prot_Q6Y1H2 [extracellular] + pmet_HMR_2209 [cytosol] => (2E)-docosenoyl-CoA [cytosol] + H2O [cytosol]
   Genes: HACD2

51. (No2)
   0.00010288 prot_Q9BW60 [extracellular] + pmet_HMR_2205 [cytosol] => 3-oxodocosanoyl-CoA [cytosol] + CO2 [cytosol] + CoA [cytosol]
   Genes: ELOVL1

52. (No3)
   0.00010288 prot_Q9GZR5 [extracellular] + pmet_HMR_2205 [cytosol] => 3-oxodocosanoyl-CoA [cytosol] + CO2 [cytosol] + CoA [cytosol]
   Genes: ELOVL4

53. (No4)
   0.00010288 prot_Q9H5J4 [extracellular] + pmet_HMR_2205 [cytosol] => 3-oxodocosanoyl-CoA [cytosol] + CO2 [cytosol] + CoA [cytosol]
   Genes: ELOVL6

54. (No5)
   0.00010288 prot_Q9NXB9 [extracellular] + pmet_HMR_2205 [cytosol] => 3-oxodocosanoyl-CoA [cytosol] + CO2 [cytosol] + CoA [cytosol]
   Genes: ELOVL2

55. (No2)
   6.6138e-11 prot_Q9BW72 [extracellular] + pmet_HMR_2203 [cytosol] => (2E)-eicosenoyl-CoA [cytosol] + H2O [cytosol]
   Genes: HIGD2A

56. (No3)
   6.6138e-11 prot_B0YJ81 [extracellular] + pmet_HMR_2203 [cytosol] => (2E)-eicosenoyl-CoA [cytosol] + H2O [cytosol]
   Genes: HACD1

57. (No4)
   6.6138e-11 prot_Q5VWC8 [extracellular] + pmet_HMR_2203 [cytosol] => (2E)-eicosenoyl-CoA [cytosol] + H2O [cytosol]
   Genes: HACD4

58. (No5)
   6.6138e-11 prot_Q6Y1H2 [extracellular] + pmet_HMR_2203 [cytosol] => (2E)-eicosenoyl-CoA [cytosol] + H2O [cytosol]
   Genes: HACD2

59. (No2)
   0.00010288 prot_Q9BW60 [extracellular] + pmet_HMR_2201 [cytosol] => 3-oxoeicosanoyl-CoA [cytosol] + CO2 [cytosol] + CoA [cytosol]
   Genes: ELOVL1

60. (No3)
   0.00010288 prot_Q9GZR5 [extracellular] + pmet_HMR_2201 [cytosol] => 3-oxoeicosanoyl-CoA [cytosol] + CO2 [cytosol] + CoA [cytosol]
   Genes: ELOVL4

61. (No4)
   0.00010288 prot_Q9H5J4 [extracellular] + pmet_HMR_2201 [cytosol] => 3-oxoeicosanoyl-CoA [cytosol] + CO2 [cytosol] + CoA [cytosol]
   Genes: ELOVL6

62. (No5)
   0.00010288 prot_Q9NXB9 [extracellular] + pmet_HMR_2201 [cytosol] => 3-oxoeicosanoyl-CoA [cytosol] + CO2 [cytosol] + CoA [cytosol]
   Genes: ELOVL2

63. (No2)
   6.6138e-11 prot_Q9BW72 [extracellular] + pmet_HMR_2193 [cytosol] => (2E)-octadecenoyl-CoA [cytosol] + H2O [cytosol]
   Genes: HIGD2A

64. (No3)
   6.6138e-11 prot_B0YJ81 [extracellular] + pmet_HMR_2193 [cytosol] => (2E)-octadecenoyl-CoA [cytosol] + H2O [cytosol]
   Genes: HACD1

65. (No4)
   6.6138e-11 prot_Q5VWC8 [extracellular] + pmet_HMR_2193 [cytosol] => (2E)-octadecenoyl-CoA [cytosol] + H2O [cytosol]
   Genes: HACD4

66. (No5)
   6.6138e-11 prot_Q6Y1H2 [extracellular] + pmet_HMR_2193 [cytosol] => (2E)-octadecenoyl-CoA [cytosol] + H2O [cytosol]
   Genes: HACD2

67. (No2)
   0.00010288 prot_Q9BW60 [extracellular] + pmet_HMR_2190 [cytosol] => 3-oxooctadecanoyl-CoA [cytosol] + CO2 [cytosol] + CoA [cytosol]
   Genes: ELOVL1

68. (No3)
   0.00010288 prot_Q9GZR5 [extracellular] + pmet_HMR_2190 [cytosol] => 3-oxooctadecanoyl-CoA [cytosol] + CO2 [cytosol] + CoA [cytosol]
   Genes: ELOVL4

69. (No4)
   0.00010288 prot_Q9H5J4 [extracellular] + pmet_HMR_2190 [cytosol] => 3-oxooctadecanoyl-CoA [cytosol] + CO2 [cytosol] + CoA [cytosol]
   Genes: ELOVL6

70. (No5)
   0.00010288 prot_Q9NXB9 [extracellular] + pmet_HMR_2190 [cytosol] => 3-oxooctadecanoyl-CoA [cytosol] + CO2 [cytosol] + CoA [cytosol]
   Genes: ELOVL2

Genes: ELOVL5, ELOVL1, ELOVL4, ELOVL6, ELOVL2, HSD17B12, HACD3, HIGD2A, HACD1, HACD4, HACD2, TECR